One subsystem of Model Exported from COBRA Toolbox (emilpaulitz/PCM), a genome-scale metabolic model of an organism or community that the file does not name: 4 reactions and 4 genes.

1. sulfoquinovosyl transferase, EC 2.4.1.-
   UDP-6-sulfoquinovose [chloroplast] + [GL0201] DG(18:1(9Z)/16:0), prokaryotic [chloroplastMembrane] + 9.09135 prot_G01247 [chloroplast] => Uridine diphosphate [chloroplast] + H+, proton [chloroplast] + [GL0501] SQDG(18:1(9Z)/16:0), prokaryotic [chloroplastMembrane]
   Genes: ATKyr_1_5G10220

2. omega-6 fatty acid desaturase, chloroplastic, EC 1.14.19.23
   O2, oxygen [chloroplast] + 2 H+, proton [chloroplast] + 2 Reduced ferredoxin [chloroplast] + [GL0501] SQDG(18:1(9Z)/16:0), prokaryotic [chloroplastMembrane] + 91.6688 prot_G01120 [chloroplast] => 2 H2O, water [chloroplast] + 2 Oxidized ferredoxin [chloroplast] + [GL0501] SQDG(18:2(9Z,12Z)/16:0), prokaryotic [chloroplastMembrane]
   Genes: ATKyr_1_4G38270

3. sn-2 acyl-lipid omega-3 desaturase, chloroplastic, EC 1.14.19.35
   O2, oxygen [chloroplast] + 2 H+, proton [chloroplast] + 2 Reduced ferredoxin [chloroplast] + [GL0501] SQDG(18:2(9Z,12Z)/16:0), prokaryotic [chloroplastMembrane] + 70.4346 prot_G00665 [chloroplast] => 2 H2O, water [chloroplast] + 2 Oxidized ferredoxin [chloroplast] + [GL0501] SQDG(18:3(9Z,12Z,15Z)/16:0), prokaryotic [chloroplastMembrane]
   Genes: ATKyr_1_3G20070

4. sn-2 acyl-lipid omega-3 desaturase, chloroplastic, EC 1.14.19.35
   O2, oxygen [chloroplast] + 2 H+, proton [chloroplast] + 2 Reduced ferredoxin [chloroplast] + [GL0501] SQDG(18:2(9Z,12Z)/16:0), prokaryotic [chloroplastMembrane] + 69.0637 prot_G01348 [chloroplast] => 2 H2O, water [chloroplast] + 2 Oxidized ferredoxin [chloroplast] + [GL0501] SQDG(18:3(9Z,12Z,15Z)/16:0), prokaryotic [chloroplastMembrane]
   Genes: ATKyr_1_5G14310

Subsystem: sulfolipid synthesis, prokaryotic pathway